A KEGG organism pathway
Organism: Peribacillus sp. JNUCC41 (Prokaryotes > Bacteria > Bacilli > Peribacillus)
Derived from the reference map by orthology, which does not show that the pathway is active here.

Reaction sequence 1 (genes listed for only part of it)
Step 1: 3,4-Dihydroxyphenylacetate <=> 2-Hydroxy-5-carboxymethylmuconate semialdehyde. Reaction R03303. No gene is listed for this step.
Step 2: 2-Hydroxy-5-carboxymethylmuconate semialdehyde <=> 5-Carboxymethyl-2-hydroxymuconate. 2-Hydroxy-5-carboxymethylmuconate semialdehyde + NAD+ + H2O <=> 5-Carboxymethyl-2-hydroxymuconate + NADH + H+ (R04418, EC 1.2.1.60). Catalysed by 5-carboxymethyl-2-hydroxymuconic-semialdehyde dehydrogenase: hpaE (JNUCC41_24875).
Step 3: 5-Carboxymethyl-2-hydroxymuconate <=> 5-Carboxy-2-oxohept-3-enedioate (R04379, EC 5.3.3.10). Catalysed by 5-carboxymethyl-2-hydroxymuconate isomerase: JNUCC41_24840.
Step 4: 5-Carboxy-2-oxohept-3-enedioate => 2-Hydroxyhepta-2,4-dienedioate. 5-Carboxy-2-oxohept-3-enedioate <=> 2-Hydroxyhepta-2,4-dienedioate + CO2 (R04380, EC 4.1.1.68). Catalysed by 5-oxopent-3-ene-1,2,5-tricarboxylate decarboxylase / 2-hydroxyhepta-2,4-diene-1,7-dioate isomerase: JNUCC41_24830, JNUCC41_24835.
Step 5: 2-Hydroxyhepta-2,4-dienedioate <=> 2-Oxohept-3-enedioate. 2-Oxohept-3-enedioate <=> 2-Hydroxyhepta-2,4-dienedioate (R04134, EC 5.3.3.-). Catalysed by 5-oxopent-3-ene-1,2,5-tricarboxylate decarboxylase / 2-hydroxyhepta-2,4-diene-1,7-dioate isomerase: JNUCC41_24830, JNUCC41_24835.

Further reactions
L-Tyrosine <=> 3-(4-Hydroxyphenyl)pyruvate. L-Tyrosine + 2-Oxoglutarate <=> 3-(4-Hydroxyphenyl)pyruvate + L-Glutamate (R00734, EC 2.6.1.1, 2.6.1.9). Catalysed by aspartate aminotransferase: JNUCC41_24890; histidinol-phosphate aminotransferase: JNUCC41_14335, JNUCC41_25020.
L-Tyrosine => 3-(4-Hydroxyphenyl)pyruvate. L-Tyrosine + H2O + Oxygen <=> 3-(4-Hydroxyphenyl)pyruvate + Ammonia + Hydrogen peroxide (R00729, EC 1.4.3.2). Catalysed by L-amino-acid oxidase: JNUCC41_20835.
Tyramine => 4-Hydroxyphenylacetaldehyde. Tyramine + H2O + Oxygen <=> 4-Hydroxyphenylacetaldehyde + Ammonia + Hydrogen peroxide (R02382, EC 1.4.3.21). Catalysed by primary-amine oxidase: JNUCC41_13535.
2,5-Dihydroxybenzoate => Maleylpyruvate. 2,5-Dihydroxybenzoate + Oxygen <=> Maleylpyruvate (R02656, EC 1.13.11.4). Catalysed by gentisate 1,2-dioxygenase: JNUCC41_15020.
4-Hydroxyphenylacetate => 3,4-Dihydroxyphenylacetate. 4-Hydroxyphenylacetate + Oxygen + NADH + H+ <=> 3,4-Dihydroxyphenylacetate + NAD+ + H2O (R02698, EC 1.14.14.9). Catalysed by 4-hydroxyphenylacetate 3-monooxygenase: JNUCC41_24825, hpaB (JNUCC41_24845); anthranilate 3-monooxygenase (FAD) / 4-hydroxyphenylacetate 3-monooxygenase: JNUCC41_20285; FAD reductase [NAD(P)H]: JNUCC41_11650.
Succinate semialdehyde => Succinate. Succinate semialdehyde + NAD+ + H2O <=> Succinate + NADH + H+ (R00713, EC 1.2.1.16). Catalysed by succinate-semialdehyde dehydrogenase / glutarate-semialdehyde dehydrogenase: JNUCC41_11785, JNUCC41_18435, JNUCC41_21970, JNUCC41_24385.
Succinate semialdehyde => Succinate. Succinate semialdehyde + NADP+ + H2O <=> Succinate + NADPH + H+ (R00714, EC 1.2.1.16, 1.2.1.79). Catalysed by succinate-semialdehyde dehydrogenase / glutarate-semialdehyde dehydrogenase: JNUCC41_11785, JNUCC41_18435, JNUCC41_21970, JNUCC41_24385.
Dopamine => 3,4-Dihydroxyphenylacetaldehyde. Dopamine + H2O + Oxygen <=> 3,4-Dihydroxyphenylacetaldehyde + Ammonia + Hydrogen peroxide (R04300, EC 1.4.3.21). Catalysed by primary-amine oxidase: JNUCC41_13535.
3-Hydroxyphenylacetate => 3,4-Dihydroxyphenylacetate. 3-Hydroxyphenylacetate + Oxygen + NADH + H+ <=> 3,4-Dihydroxyphenylacetate + NAD+ + H2O (R03299, EC 1.14.14.9). Catalysed by 4-hydroxyphenylacetate 3-monooxygenase: JNUCC41_24825, hpaB; anthranilate 3-monooxygenase (FAD) / 4-hydroxyphenylacetate 3-monooxygenase: JNUCC41_20285; FAD reductase [NAD(P)H]: JNUCC41_11650.
3,4-Dihydroxyphenylethyleneglycol <=> 3,4-Dihydroxymandelaldehyde. 3,4-Dihydroxyphenylethyleneglycol + NAD+ <=> 3,4-Dihydroxymandelaldehyde + NADH + H+ (R04880, EC 1.1.1.1). Catalysed by S-(hydroxymethyl)glutathione dehydrogenase / alcohol dehydrogenase: JNUCC41_12980, JNUCC41_22005; alcohol dehydrogenase, propanol-preferring: adhP (JNUCC41_11375); alcohol dehydrogenase: JNUCC41_21745.

Compounds on the reference map, across all species
Pyruvate; Succinate; L-Tyrosine; Fumarate; Phenol; Acetoacetate; Succinate semialdehyde; 3,4-Dihydroxy-L-phenylalanine; Tyramine; Hydroquinone; Homogentisate; L-Noradrenaline; 2,5-Dihydroxybenzoate; 4-Hydroxyphenylacetate; L-Adrenaline; 4-Coumarate; Dopaquinone; 4-Maleylacetoacetate; 3,5-Diiodo-L-tyrosine; 4-Fumarylacetoacetate; 3,4-Dihydroxyphenylacetate; 3-(4-Hydroxyphenyl)pyruvate; Maleic acid; L-Dopachrome; Thyroxine; Rosmarinate; Maleylpyruvate; N-Methyltyramine; Triiodothyronine; 3-Fumarylpyruvate; 3-Iodo-L-tyrosine; 2-Oxohept-3-enedioate; 4-Chlorophenylacetate; Dopamine; 4-Hydroxyphenylacetaldehyde; (R)-3-(4-Hydroxyphenyl)lactate; 3,4-Dihydroxyphenylacetaldehyde; 3-(3,4-Dihydroxyphenyl)pyruvate; 5-Carboxy-2-oxohept-3-enedioate; 5,6-Dihydroxyindole-2-carboxylate; 5-Carboxymethyl-2-hydroxymuconate; 3-Amino-3-(4-hydroxyphenyl)propanoate; 2-Hydroxy-5-carboxymethylmuconate semialdehyde; 4-(L-Alanin-3-yl)-2-hydroxy-cis,cis-muconate 6-semialdehyde; 5-(L-Alanin-3-yl)-2-hydroxy-cis,cis-muconate 6-semialdehyde; 4-Hydroxyphenylacetyl-CoA; 2-Hydroxy-3-(4-hydroxyphenyl)propenoate; 3,4-Dihydroxyphenylethyleneglycol; 3,4-Dihydroxymandelaldehyde; 5,6-Dihydroxyindole; Indole-5,6-quinone; 3,4-Dihydroxymandelate; 3-Methoxy-4-hydroxyphenylacetaldehyde; Homovanillate; 3-Methoxy-4-hydroxyphenylglycolaldehyde; 3-Methoxy-4-hydroxymandelate; Gentisate aldehyde; 3-Methoxytyramine; L-Metanephrine; L-Normetanephrine; 3-Hydroxyphenylacetate; 3-Methoxy-4-hydroxyphenylethyleneglycol; 4-Hydroxyphenylacetylglutamic acid; p-Hydroxyphenylacetylglycine; 2-Hydroxyhepta-2,4-dienedioate; 2-Carboxy-2,3-dihydro-5,6-dihydroxyindole; 4-Hydroxyphenylethanol; Salidroside; Stizolobate; Stizolobinate; Hordenine; 2,4-Dihydroxyhept-2-enedioate; 3,4-Dihydroxyphenylpropanoate; Cysteinyldopa; Phaeomelanin; Eumelanin; 5,6-Indolequinone-2-carboxylic acid; (R)-3-(3,4-Dihydroxyphenyl)lactate; Atromentin

This pathway is Tyrosine metabolism - Peribacillus sp. JNUCC41.
KEGG pathway perj00350
Class: Metabolism > Amino acid metabolism

Related pathways
Citrate cycle (TCA cycle); Phenylalanine metabolism; Phenylalanine, tyrosine and tryptophan biosynthesis; Pyruvate metabolism; Dioxin degradation; Butanoate metabolism
